A KEGG organism pathway
Organism: Methylomonas sp. LL1 (Prokaryotes > Bacteria > other Gammaproteobacteria > Methylomonas)
The steps and any description are KEGG's general ones. This genome's genes are matched to them by orthology.

Reaction sequence 1
1. L-Aspartate => 4-Phospho-L-aspartate. ATP + L-Aspartate <=> ADP + 4-Phospho-L-aspartate (R00480, EC 2.7.2.4). Catalysed by aspartate kinase: IVG45_17995.
2. 4-Phospho-L-aspartate => L-Aspartate 4-semialdehyde. L-Aspartate 4-semialdehyde + Orthophosphate + NADP+ <=> 4-Phospho-L-aspartate + NADPH + H+ (R02291, EC 1.2.1.11). Catalysed by aspartate-semialdehyde dehydrogenase: IVG45_15095.
3. L-Aspartate 4-semialdehyde => (2S,4S)-4-Hydroxy-2,3,4,5-tetrahydrodipicolinate. L-Aspartate 4-semialdehyde + Pyruvate <=> (2S,4S)-4-Hydroxy-2,3,4,5-tetrahydrodipicolinate + H2O (R10147, EC 4.3.3.7). Catalysed by 4-hydroxy-tetrahydrodipicolinate synthase: IVG45_04740.
4. (2S,4S)-4-Hydroxy-2,3,4,5-tetrahydrodipicolinate => 2,3,4,5-Tetrahydrodipicolinate. 2,3,4,5-Tetrahydrodipicolinate + NAD+ + H2O <=> (2S,4S)-4-Hydroxy-2,3,4,5-tetrahydrodipicolinate + NADH + H+ (R04198, EC 1.17.1.8). Catalysed by 4-hydroxy-tetrahydrodipicolinate reductase: dapB (IVG45_00580). Alternatively: 2,3,4,5-Tetrahydrodipicolinate + NADP+ + H2O <=> (2S,4S)-4-Hydroxy-2,3,4,5-tetrahydrodipicolinate + NADPH + H+ (R04199, EC 1.17.1.8). Catalysed by 4-hydroxy-tetrahydrodipicolinate reductase: dapB.
5. 2,3,4,5-Tetrahydrodipicolinate => N-Succinyl-2-L-amino-6-oxoheptanedioate. Succinyl-CoA + 2,3,4,5-Tetrahydrodipicolinate + H2O <=> CoA + N-Succinyl-2-L-amino-6-oxoheptanedioate (R04365, EC 2.3.1.117). Catalysed by 2,3,4,5-tetrahydropyridine-2,6-dicarboxylate N-succinyltransferase: dapD (IVG45_17670).
6. N-Succinyl-2-L-amino-6-oxoheptanedioate <=> N-Succinyl-LL-2,6-diaminoheptanedioate. N-Succinyl-LL-2,6-diaminoheptanedioate + 2-Oxoglutarate <=> N-Succinyl-2-L-amino-6-oxoheptanedioate + L-Glutamate (R04475, EC 2.6.1.17). Catalysed by acetylornithine/N-succinyldiaminopimelate aminotransferase: IVG45_02620; N-succinyldiaminopimelate aminotransferase: dapC (IVG45_17675).
7. N-Succinyl-LL-2,6-diaminoheptanedioate => LL-2,6-Diaminoheptanedioate. N-Succinyl-LL-2,6-diaminoheptanedioate + H2O <=> Succinate + LL-2,6-Diaminoheptanedioate (R02734, EC 3.5.1.18). Catalysed by succinyl-diaminopimelate desuccinylase: dapE (IVG45_21890).
8. LL-2,6-Diaminoheptanedioate <=> meso-2,6-Diaminoheptanedioate (R02735, EC 5.1.1.7). Catalysed by diaminopimelate epimerase: dapF (IVG45_15315).
9. meso-2,6-Diaminoheptanedioate => L-Lysine. meso-2,6-Diaminoheptanedioate <=> L-Lysine + CO2 (R00451, EC 4.1.1.20). Catalysed by diaminopimelate decarboxylase: lysA (IVG45_15320).

Further reactions
* meso-2,6-Diaminoheptanedioate => UDP-N-acetylmuramoyl-L-alanyl-gamma-D-glutamyl-meso-2,6-diaminopimelate. ATP + UDP-N-acetylmuramoyl-L-alanyl-D-glutamate + meso-2,6-Diaminoheptanedioate <=> ADP + Orthophosphate + UDP-N-acetylmuramoyl-L-alanyl-gamma-D-glutamyl-meso-2,6-diaminopimelate (R02788, EC 6.3.2.13). Catalysed by UDP-N-acetylmuramoyl-L-alanyl-D-glutamate--2,6-diaminopimelate ligase: IVG45_16870.
* UDP-N-acetylmuramoyl-L-alanyl-gamma-D-glutamyl-meso-2,6-diaminopimelate => UDP-N-acetylmuramoyl-L-alanyl-D-glutamyl-6-carboxy-L-lysyl-D-alanyl-D-alanine. ATP + UDP-N-acetylmuramoyl-L-alanyl-gamma-D-glutamyl-meso-2,6-diaminopimelate + D-Alanyl-D-alanine <=> ADP + Orthophosphate + UDP-N-acetylmuramoyl-L-alanyl-D-glutamyl-6-carboxy-L-lysyl-D-alanyl-D-alanine (R04617, EC 6.3.2.10). Catalysed by UDP-N-acetylmuramoyl-tripeptide--D-alanyl-D-alanine ligase: IVG45_16865.
* L-Homoserine <=> L-Aspartate 4-semialdehyde. L-Homoserine + NAD+ <=> L-Aspartate 4-semialdehyde + NADH + H+ (R01773, EC 1.1.1.3). Catalysed by homoserine dehydrogenase: IVG45_04710.
* L-Homoserine <=> L-Aspartate 4-semialdehyde. L-Homoserine + NADP+ <=> L-Aspartate 4-semialdehyde + NADPH + H+ (R01775, EC 1.1.1.3). Catalysed by homoserine dehydrogenase: IVG45_04710.

Name of this pathway: Lysine biosynthesis - Methylomonas sp. LL1
KEGG pathway mell00300
Class: Metabolism > Amino acid metabolism

Modules complete in this genome
* Lysine biosynthesis, succinyl-DAP pathway, aspartate => lysine (M00016)
